Reactions with no subsystem in Streptomyces albus (part 3 of 3)
Subsystem of KBase model GCF_000827005.1, a genome-scale metabolic model of Streptomyces albus. It holds 231 reactions and 334 genes.

150. NAD kinase (dTTP) (rxn10060_c0), EC 2.7.1.23
   NAD + TTP ⇌ NADP + H+ + dTDP  (cytosol)
   Genes: SLNWT_RS28110

151. palmitoyl-lipoteichoic acid synthesis (n=24), linked, N-acetylglucosamine substituted (rxn10307_c0), EC 2.7.8.-
   24 UDP-N-acetylglucosamine + Palmitoyllipoteichoic acid (n=24), linked, unsubstituted ⇌ 24 UDP + Palmitoyllipoteichoic acid (n=24), linked, N-acetyl-D-glucosamine  (cytosol)
   Genes: SLNWT_RS08985

152. methionyl aminopeptidase (rxn12638_c0)
   H2O + gly-pro-L → Glycine + L-Proline  (cytosol)
   Genes: (SLNWT_RS21205 and SLNWT_RS12395 and SLNWT_RS25895 and SLNWT_RS05040) or SLNWT_RS26265 or (SLNWT_RS27090 and SLNWT_RS24125 and SLNWT_RS24045)

153. (S)-2-methylbutanoyl-CoA:oxygen 2,3-oxidoreductase (rxn02268_c0), EC 1.3.99.2
   O2 + 2 2-Methylbutyryl-CoA → 2 H2O + 2 Tiglyl-CoA  (cytosol)
   Genes: (SLNWT_RS01120 and SLNWT_RS32045) or (SLNWT_RS30035 and SLNWT_RS28540 and SLNWT_RS01835 and SLNWT_RS00230 and SLNWT_RS12120 and SLNWT_RS22755 and SLNWT_RS32040 and SLNWT_RS00085 and SLNWT_RS19780 and SLNWT_RS23055 and SLNWT_RS31855 and SLNWT_RS00275 and SLNWT_RS33270 and SLNWT_RS02775)

154. FACOAL150(anteiso) (rxn05248_c0), EC 6.2.1.3
   ATP + CoA + fa4 → PPi + AMP + fa4coa  (cytosol)
   Genes: SLNWT_RS32300 and SLNWT_RS15620 and SLNWT_RS26155 and SLNWT_RS02470 and SLNWT_RS24970 and SLNWT_RS16075 and SLNWT_RS00250 and SLNWT_RS32115 and SLNWT_RS05270 and SLNWT_RS12715 and SLNWT_RS32015 and SLNWT_RS25015 and SLNWT_RS24465 and SLNWT_RS20015 and SLNWT_RS02405 and SLNWT_RS01370 and SLNWT_RS31870 and SLNWT_RS16005 and SLNWT_RS25530 and SLNWT_RS20250 and SLNWT_RS02770 and SLNWT_RS32350 and SLNWT_RS01125 and SLNWT_RS28585 and SLNWT_RS02875 and SLNWT_RS23305 and SLNWT_RS22655 and SLNWT_RS01965 and SLNWT_RS01480 and SLNWT_RS26475 and SLNWT_RS00270 and SLNWT_RS20280 and SLNWT_RS05050 and SLNWT_RS12885

155. 8-methyl-trans-non-2-enoyl-ACP:NADP+ oxidoreductase (A-specific) (rxn05420_c0), EC 1.3.1.0
   NADPH + H+ + 8-methyl-trans-non-2-enoyl-ACP → NADP + 8-methyl-nonanoyl-ACP  (cytosol)
   Genes: SLNWT_RS02635

156. 8-methyl-nonanoyl-ACP:malonyl-[acyl-carrier-protein] C-acyltransferase (decarboxylating) (rxn05421_c0), EC 2.3.1.0
   Malonyl-acyl-carrierprotein- + 8-methyl-nonanoyl-ACP → CO2 + ACP + 10-methyl-3-oxo-undecanoyl-ACP  (cytosol)
   Genes: SLNWT_RS25080 and SLNWT_RS26140 and SLNWT_RS32180 and SLNWT_RS04250 and SLNWT_RS32325 and SLNWT_RS22665 and SLNWT_RS01260 and SLNWT_RS32315 and SLNWT_RS15440 and SLNWT_RS15610 and SLNWT_RS25070 and SLNWT_RS12925 and SLNWT_RS22800 and SLNWT_RS22790 and SLNWT_RS01940

157. 10-methyl-3-oxo-undecanoyl-ACP:NADP+ oxidoreductase (rxn05422_c0), EC 1.1.1.0
   NADPH + H+ + 10-methyl-3-oxo-undecanoyl-ACP ⇌ NADP + 10-methyl-3-hydroxy-undecanoyl-ACP  (cytosol)
   Genes: SLNWT_RS15265 and SLNWT_RS22680 and SLNWT_RS12345 and SLNWT_RS05190 and SLNWT_RS31885 and SLNWT_RS00130 and SLNWT_RS10930 and SLNWT_RS23110 and SLNWT_RS17910 and SLNWT_RS00305 and SLNWT_RS32070 and SLNWT_RS04330 and SLNWT_RS04765 and SLNWT_RS16305 and SLNWT_RS00725 and SLNWT_RS30420 and SLNWT_RS32050 and SLNWT_RS00935 and SLNWT_RS04005 and SLNWT_RS32185 and SLNWT_RS31030 and SLNWT_RS32745 and SLNWT_RS24755 and SLNWT_RS27850 and SLNWT_RS00915 and SLNWT_RS30935 and SLNWT_RS12725 and SLNWT_RS21545 and SLNWT_RS15425

158. 6-methyl-trans-hept-2-enoyl-ACP:NADP+ oxidoreductase (A-specific) (rxn05416_c0), EC 1.3.1.0
   NADPH + H+ + 6-methyl-trans-hept-2-enoyl-ACP → NADP + 6-methyl-heptanoyl-ACP  (cytosol)
   Genes: SLNWT_RS02635

159. 6-methyl-heptanoyl-ACP:malonyl-[acyl-carrier-protein] C-acyltransferase (decarboxylating) (rxn05417_c0), EC 2.3.1.0
   Malonyl-acyl-carrierprotein- + 6-methyl-heptanoyl-ACP → CO2 + ACP + 8-methyl-3-oxo-nonanoyl-ACP  (cytosol)
   Genes: SLNWT_RS26140 and SLNWT_RS32180 and SLNWT_RS04250 and SLNWT_RS32325 and SLNWT_RS01260 and SLNWT_RS32315 and SLNWT_RS22665 and SLNWT_RS15440 and SLNWT_RS22790 and SLNWT_RS15610 and SLNWT_RS25070 and SLNWT_RS12925 and SLNWT_RS22800 and SLNWT_RS25080 and SLNWT_RS01940

160. 8-methyl-3-oxo-nonanoyl-ACP:NADP+ oxidoreductase (rxn05418_c0), EC 1.1.1.0
   NADPH + H+ + 8-methyl-3-oxo-nonanoyl-ACP ⇌ NADP + 8-methyl-3-hydroxy-nonanoyl-ACP  (cytosol)
   Genes: SLNWT_RS15265 and SLNWT_RS22680 and SLNWT_RS12345 and SLNWT_RS05190 and SLNWT_RS31885 and SLNWT_RS00130 and SLNWT_RS10930 and SLNWT_RS23110 and SLNWT_RS17910 and SLNWT_RS00305 and SLNWT_RS32070 and SLNWT_RS04330 and SLNWT_RS04765 and SLNWT_RS16305 and SLNWT_RS00725 and SLNWT_RS30420 and SLNWT_RS32050 and SLNWT_RS00935 and SLNWT_RS04005 and SLNWT_RS32185 and SLNWT_RS31030 and SLNWT_RS32745 and SLNWT_RS24755 and SLNWT_RS27850 and SLNWT_RS00915 and SLNWT_RS30935 and SLNWT_RS12725 and SLNWT_RS21545 and SLNWT_RS15425

161. anteisopentadecanoyl-lipoteichoic acid synthesis (n=24), linked, N-acetylglucosamine substituted (rxn10314_c0), EC 2.7.8.-
   24 UDP-N-acetylglucosamine + Anteisopentadecanoyllipoteichoic acid (n=24), linked, unsubstituted ⇌ 24 UDP + Anteisopentadecanoyllipoteichoic acid (n=24), linked, N-acetyl-D-glucosamine  (cytosol)
   Genes: SLNWT_RS08985

162. NCAIR synthetase and NCAIR mutase (rxn05229_c0)
   ATP + H2CO3 + AIR → ADP + Phosphate + H+ + 5'-Phosphoribosyl-4-carboxy-5-aminoimidazole  (cytosol)
   Genes: SLNWT_RS12135 and SLNWT_RS12140

163. FMN-dependent monooxygenase (hexanesulfonate) (rxn10067_c0)
   O2 + FMNH2 + hexanesulfonate → H2O + FMN + H+ + Sulfite + hexanal  (cytosol)
   Genes: SLNWT_RS17925 and SLNWT_RS17730 and SLNWT_RS30815

164. sulphite reductase (rxn05902_c0), EC 1.8.7.1
   3 H2O + H2S + 3 Oxidizedferredoxin ⇌ 6 H+ + Sulfite + 3 Reducedferredoxin  (cytosol)
   Genes: SLNWT_RS03455

165. 14-methyl-trans-pentadec-2-enoyl-ACP:NAD+ oxidoreductase (A-specific) (rxn05450_c0), EC 1.3.1.0
   NADH + H+ + 14-methyl-trans-pentadec-2-enoyl-ACP → NAD + 14-methyl-pentadecanoyl-ACP  (cytosol)
   Genes: SLNWT_RS22815 and SLNWT_RS27940

166. 4-amino-5-hydroxymethyl-2-methylpyrimidine synthetase (rxn09997_c0)
   H2O + AIR ⇌ 0.5 O2 + Phosphate + H+ + Glycolaldehyde + Toxopyrimidine  (cytosol)
   Genes: SLNWT_RS17120

167. Acetyl-CoA:carbon-dioxide ligase (ADP-forming) (rxn06673_c0), EC 6.4.1.2
   Acetyl-CoA + Carboxybiotin-carboxyl-carrier protein → Malonyl-CoA + Holo-[carboxylase]  (cytosol)
   Genes: SLNWT_RS23630 and SLNWT_RS22340 and SLNWT_RS07930
   KEGG R04386

168. 10-methyl-trans-undec-2-enoyl-ACP:NAD+ oxidoreductase (A-specific) (rxn05448_c0), EC 1.3.1.0
   NADH + H+ + 10-methyl-trans-undec-2-enoyl-ACP → NAD + 10-methyl-undecanoyl-ACP  (cytosol)
   Genes: SLNWT_RS22815 and SLNWT_RS27940

169. 6-methyl-trans-hept-2-enoyl-ACP:NAD+ oxidoreductase (A-specific) (rxn05446_c0), EC 1.3.1.0
   NADH + H+ + 6-methyl-trans-hept-2-enoyl-ACP → NAD + 6-methyl-heptanoyl-ACP  (cytosol)
   Genes: SLNWT_RS22815 and SLNWT_RS27940

170. guanylate kinase (GMP:dATP) (rxn09562_c0)
   H+ + dATP + GMP ⇌ GDP + dADP  (cytosol)
   Genes: SLNWT_RS29830

171. RNA transcription (rxn13784_c0)
   → RNA transcription  (cytosol)
   Genes: SLNWT_RS07270 and SLNWT_RS06650 and SLNWT_RS21030 and SLNWT_RS07610 and SLNWT_RS07705 and SLNWT_RS24890 and SLNWT_RS21230 and SLNWT_RS16925 and SLNWT_RS21025

172. Ferrocytochrome-c:oxygen oxidoreductase (rxn00058_c0), EC 1.7.2.1, 1.9.3.1
   O2 + 4 H+ + 4 Cytochrome c2+ ⇌ 2 H2O + 4 Cytochrome c3+  (cytosol)
   Genes: SLNWT_RS26370 or (SLNWT_RS26375 and SLNWT_RS28255) or SLNWT_RS26395
   KEGG R00081

173. aldehyde dehydrogenase (aminoacetaldehyde, NAD) (rxn05735_c0)
   H2O + NAD + Aminoacetaldehyde → NADH + Glycine + 2 H+  (cytosol)
   Genes: SLNWT_RS31825 and SLNWT_RS00140 and SLNWT_RS00235 and SLNWT_RS22270 and SLNWT_RS22750 and SLNWT_RS03385 and SLNWT_RS22275 and SLNWT_RS28515 and SLNWT_RS02795 and SLNWT_RS21460 and SLNWT_RS02810 and SLNWT_RS13650

174. aminopeptidase (rxn12643_c0), EC 3.4.13.18
   H2O + Ala-Leu → L-Alanine + L-Leucine  (cytosol)
   Genes: (SLNWT_RS21205 and SLNWT_RS12395 and SLNWT_RS25895 and SLNWT_RS05040) or SLNWT_RS26265 or (SLNWT_RS27090 and SLNWT_RS24125 and SLNWT_RS24045)

175. FACOAL170(anteiso) (rxn05251_c0), EC 6.2.1.3
   ATP + CoA + fa12 → PPi + AMP + fa12coa  (cytosol)
   Genes: SLNWT_RS32300 and SLNWT_RS15620 and SLNWT_RS02470 and SLNWT_RS26155 and SLNWT_RS24970 and SLNWT_RS16075 and SLNWT_RS00250 and SLNWT_RS05270 and SLNWT_RS32115 and SLNWT_RS12715 and SLNWT_RS32015 and SLNWT_RS25015 and SLNWT_RS24465 and SLNWT_RS20015 and SLNWT_RS02405 and SLNWT_RS01370 and SLNWT_RS31870 and SLNWT_RS16005 and SLNWT_RS25530 and SLNWT_RS20250 and SLNWT_RS02770 and SLNWT_RS32350 and SLNWT_RS01125 and SLNWT_RS28585 and SLNWT_RS02875 and SLNWT_RS23305 and SLNWT_RS22655 and SLNWT_RS01965 and SLNWT_RS01480 and SLNWT_RS26475 and SLNWT_RS00270 and SLNWT_RS20280 and SLNWT_RS05050 and SLNWT_RS12885

176. Protein biosynthesis (rxn13782_c0)
   → Protein biosynthesis  (cytosol)
   Genes: SLNWT_RS21115 and SLNWT_RS21170 and SLNWT_RS16985 and SLNWT_RS21130 and SLNWT_RS16135 and SLNWT_RS13685 and SLNWT_RS29725 and SLNWT_RS29095 and SLNWT_RS29115 and SLNWT_RS21125 and SLNWT_RS21100 and SLNWT_RS21110 and SLNWT_RS13690 and SLNWT_RS29120 and SLNWT_RS16370 and SLNWT_RS13675 and SLNWT_RS21935 and SLNWT_RS08155 and SLNWT_RS21140 and SLNWT_RS13680 and SLNWT_RS21105 and SLNWT_RS21015 and SLNWT_RS29100 and SLNWT_RS21075 and SLNWT_RS07710 and SLNWT_RS21220 and SLNWT_RS29710 and SLNWT_RS09015 and SLNWT_RS13005 and SLNWT_RS16990 and SLNWT_RS21190 and SLNWT_RS29570 and SLNWT_RS21145 and SLNWT_RS24310 and SLNWT_RS24410 and SLNWT_RS21090 and SLNWT_RS07625 and SLNWT_RS21250 and SLNWT_RS13175 and SLNWT_RS21135 and SLNWT_RS07500 and SLNWT_RS16845 and SLNWT_RS16975 and SLNWT_RS21255 and SLNWT_RS08150 and SLNWT_RS27920 and SLNWT_RS07755 and SLNWT_RS21000 and SLNWT_RS21095 and SLNWT_RS07605 and SLNWT_RS13590 and SLNWT_RS21225 and SLNWT_RS20945 and SLNWT_RS08130 and SLNWT_RS29695 and SLNWT_RS21180 and SLNWT_RS21235 and SLNWT_RS21215 and SLNWT_RS21020 and SLNWT_RS17295 and SLNWT_RS21120 and SLNWT_RS07175 and SLNWT_RS21175 and SLNWT_RS09060 and SLNWT_RS24230 and SLNWT_RS19115 and SLNWT_RS21165 and SLNWT_RS07870 and SLNWT_RS21155 and SLNWT_RS24305 and SLNWT_RS21185 and SLNWT_RS21160 and SLNWT_RS21070 and SLNWT_RS26780 and SLNWT_RS24455 and SLNWT_RS21150 and SLNWT_RS13700 and SLNWT_RS29865

177. Octodecanoyl-ACP:NADP+ oxidoreductase (A-specific) (rxn05463_c0), EC 1.3.1.0
   NADPH + H+ + trans-Octodec-2-enoyl-ACP → NADP + Octodecanoyl-ACP  (cytosol)
   Genes: SLNWT_RS02635

178. 4-methyl-trans-pent-2-enoyl-ACP:NADP+ oxidoreductase (A-specific) (rxn05412_c0), EC 1.3.1.0
   NADPH + H+ + 4-methyl-trans-pent-2-enoyl-ACP → NADP + 4-methyl-pentanoyl-ACP  (cytosol)
   Genes: SLNWT_RS02635

179. 4-methyl-pentanoyl-ACP:malonyl-[acyl-carrier-protein] C-acyltransferase (decarboxylating) (rxn05413_c0), EC 2.3.1.0
   Malonyl-acyl-carrierprotein- + 4-methyl-pentanoyl-ACP → CO2 + ACP + 6-methyl-3-oxo-heptanoyl-ACP  (cytosol)
   Genes: SLNWT_RS26140 and SLNWT_RS32180 and SLNWT_RS04250 and SLNWT_RS32325 and SLNWT_RS22665 and SLNWT_RS01260 and SLNWT_RS32315 and SLNWT_RS15440 and SLNWT_RS15610 and SLNWT_RS22790 and SLNWT_RS25070 and SLNWT_RS12925 and SLNWT_RS22800 and SLNWT_RS25080 and SLNWT_RS01940

180. 6-methyl-3-oxo-heptanoyl-ACP:NADP+ oxidoreductase (rxn05414_c0), EC 1.1.1.0
   NADPH + H+ + 6-methyl-3-oxo-heptanoyl-ACP ⇌ NADP + 6-methyl-3-hydroxy-heptanoyl-ACP  (cytosol)
   Genes: SLNWT_RS15265 and SLNWT_RS22680 and SLNWT_RS12345 and SLNWT_RS05190 and SLNWT_RS31885 and SLNWT_RS00130 and SLNWT_RS10930 and SLNWT_RS23110 and SLNWT_RS17910 and SLNWT_RS00305 and SLNWT_RS32070 and SLNWT_RS04330 and SLNWT_RS04765 and SLNWT_RS16305 and SLNWT_RS00725 and SLNWT_RS30420 and SLNWT_RS32050 and SLNWT_RS00935 and SLNWT_RS04005 and SLNWT_RS32185 and SLNWT_RS31030 and SLNWT_RS32745 and SLNWT_RS24755 and SLNWT_RS27850 and SLNWT_RS00915 and SLNWT_RS30935 and SLNWT_RS12725 and SLNWT_RS21545 and SLNWT_RS15425

181. 12-methyl-trans-tridec-2-enoyl-ACP:NADP+ oxidoreductase (A-specific) (rxn05428_c0), EC 1.3.1.0
   NADPH + H+ + 12-methyl-trans-tridec-2-enoyl-ACP → NADP + 12-methyl-tridecanoyl-ACP  (cytosol)
   Genes: SLNWT_RS02635

182. 12-methyl-tridecanoyl-ACP:malonyl-[acyl-carrier-protein] C-acyltransferase (decarboxylating) (rxn05429_c0), EC 2.3.1.0
   Malonyl-acyl-carrierprotein- + 12-methyl-tridecanoyl-ACP → CO2 + ACP + 14-methyl-3-oxo-pentadecanoyl-ACP  (cytosol)
   Genes: SLNWT_RS26140 and SLNWT_RS32180 and SLNWT_RS04250 and SLNWT_RS32325 and SLNWT_RS22665 and SLNWT_RS01260 and SLNWT_RS32315 and SLNWT_RS15440 and SLNWT_RS15610 and SLNWT_RS22790 and SLNWT_RS25070 and SLNWT_RS12925 and SLNWT_RS22800 and SLNWT_RS25080 and SLNWT_RS01940

183. 14-methyl-3-oxo-pentadecanoyl-ACP:NADP+ oxidoreductase (rxn05430_c0), EC 1.1.1.0
   NADPH + H+ + 14-methyl-3-oxo-pentadecanoyl-ACP ⇌ NADP + 14-methyl-3-hydroxy-pentadecanoyl-ACP  (cytosol)
   Genes: SLNWT_RS15265 and SLNWT_RS22680 and SLNWT_RS12345 and SLNWT_RS05190 and SLNWT_RS31885 and SLNWT_RS00130 and SLNWT_RS10930 and SLNWT_RS23110 and SLNWT_RS00305 and SLNWT_RS17910 and SLNWT_RS32070 and SLNWT_RS04330 and SLNWT_RS16305 and SLNWT_RS04765 and SLNWT_RS00725 and SLNWT_RS30420 and SLNWT_RS00935 and SLNWT_RS32050 and SLNWT_RS04005 and SLNWT_RS32185 and SLNWT_RS31030 and SLNWT_RS32745 and SLNWT_RS24755 and SLNWT_RS27850 and SLNWT_RS00915 and SLNWT_RS30935 and SLNWT_RS12725 and SLNWT_RS21545 and SLNWT_RS15425

184. FMNH2-dependent monooxygenase (butanesulfonate) (rxn08470_c0), EC 1.14.14.5
   O2 + FMNH2 + butanesulfonate → H2O + FMN + H+ + Sulfite + Butanal  (cytosol)
   Genes: SLNWT_RS17925 and SLNWT_RS17730 and SLNWT_RS30815

185. acyl-CoA dehydrogenase (decanoyl-CoA) (rxn10012_c0)
   NADH + H+ + (2E)-Decenoyl-CoA → NAD + Decanoyl-CoA  (cytosol)
   Genes: SLNWT_RS01120 and SLNWT_RS32045

186. 2-Acetolactate methylmutase (rxn02187_c0), EC 5.4.99.3
   ALCTT ⇌ 2-Oxo-3-hydroxyisovalerate  (cytosol)
   Genes: SLNWT_RS08015
   KEGG R03052

187. 3-Oxooctodecanoyl-ACP:malonyl-[acyl-carrier-protein] C-acyltransferase (decarboxylating) (rxn05460_c0), EC 2.3.1.0
   hexadecanoyl-acp + Malonyl-acyl-carrierprotein- → CO2 + ACP + 3-Oxooctodecanoyl-ACP  (cytosol)
   Genes: SLNWT_RS26140 and SLNWT_RS32180 and SLNWT_RS04250 and SLNWT_RS32325 and SLNWT_RS32315 and SLNWT_RS01260 and SLNWT_RS22665 and SLNWT_RS15440 and SLNWT_RS22790 and SLNWT_RS15610 and SLNWT_RS25070 and SLNWT_RS12925 and SLNWT_RS22800 and SLNWT_RS25080 and SLNWT_RS01940

188. 3-Hydroxyoctodecanoyl-ACP:NADP+ oxidoreductase (rxn05461_c0), EC 1.1.1.0
   NADPH + H+ + 3-Oxooctodecanoyl-ACP ⇌ NADP + 3-Hydroxyoctodecanoyl-ACP  (cytosol)
   Genes: SLNWT_RS15265 and SLNWT_RS22680 and SLNWT_RS12345 and SLNWT_RS05190 and SLNWT_RS31885 and SLNWT_RS00130 and SLNWT_RS10930 and SLNWT_RS23110 and SLNWT_RS00305 and SLNWT_RS17910 and SLNWT_RS32070 and SLNWT_RS04330 and SLNWT_RS16305 and SLNWT_RS04765 and SLNWT_RS00725 and SLNWT_RS30420 and SLNWT_RS00935 and SLNWT_RS32050 and SLNWT_RS04005 and SLNWT_RS32185 and SLNWT_RS31030 and SLNWT_RS32745 and SLNWT_RS24755 and SLNWT_RS27850 and SLNWT_RS00915 and SLNWT_RS30935 and SLNWT_RS12725 and SLNWT_RS21545 and SLNWT_RS15425

189. isopentadecanoyl-lipoteichoic acid synthesis (n=24), linked, N-acetylglucosamine substituted (rxn10313_c0), EC 2.7.8.-
   24 UDP-N-acetylglucosamine + Isopentadecanoyllipoteichoic acid (n=24), linked, unsubstituted ⇌ 24 UDP + Isopentadecanoyllipoteichoic acid (n=24), linked, N-acetyl-D-glucosamine  (cytosol)
   Genes: SLNWT_RS08985

190. rxn04132 (rxn04132_c0)
   H2O + 5-Hydroxyisourate → CO2 + H+ + (R)-Allantoin  (cytosol)
   KEGG R06063

191. D-mannose-6-phosphate aldose-ketose-isomerase (rxn00559_c0), EC 5.3.1.8
   D-mannose-6-phosphate ⇌ D-fructose-6-phosphate  (cytosol)
   Genes: SLNWT_RS09135 and SLNWT_RS11965
   KEGG R00772

192. ATP:D-fructose 6-phosphotransferase (rxn00547_c0), EC 2.7.1.1, 2.7.1.4
   ATP + D-Fructose ⇌ ADP + H+ + D-fructose-6-phosphate  (cytosol)
   Genes: SLNWT_RS27405 and SLNWT_RS08055
   KEGG R00760

193. D-glucose-6-phosphate aldose-ketose-isomerase (rxn00558_c0), EC 5.3.1.9
   D-glucose-6-phosphate ⇌ D-fructose-6-phosphate  (cytosol)
   Genes: SLNWT_RS27470
   KEGG R00771

194. ATP:5-dehydro-2-deoxy-D-gluconate 6-phosphotransferase (rxn03932_c0)
   ATP + DKH ⇌ ADP + H+ + DKHP  (cytosol)
   Genes: SLNWT_RS23200 and SLNWT_RS23190

195. isoheptadecanoyl-lipoteichoic acid synthesis (n=24), linked, N-acetylglucosamine substituted (rxn10310_c0), EC 2.7.8.-
   24 UDP-N-acetylglucosamine + Isoheptadecanoyllipoteichoic acid (n=24), linked, unsubstituted ⇌ 24 UDP + Isoheptadecanoyllipoteichoic acid (n=24), linked, N-acetyl-D-glucosamine  (cytosol)
   Genes: SLNWT_RS08985

196. FACOAL140(ISO) (rxn05247_c0), EC 6.2.1.3
   ATP + CoA + fa1 → PPi + AMP + fa1coa  (cytosol)
   Genes: SLNWT_RS32300 and SLNWT_RS15620 and SLNWT_RS02470 and SLNWT_RS26155 and SLNWT_RS24970 and SLNWT_RS16075 and SLNWT_RS00250 and SLNWT_RS32115 and SLNWT_RS05270 and SLNWT_RS12715 and SLNWT_RS32015 and SLNWT_RS25015 and SLNWT_RS24465 and SLNWT_RS20015 and SLNWT_RS02405 and SLNWT_RS01370 and SLNWT_RS31870 and SLNWT_RS16005 and SLNWT_RS25530 and SLNWT_RS20250 and SLNWT_RS02770 and SLNWT_RS01125 and SLNWT_RS32350 and SLNWT_RS28585 and SLNWT_RS02875 and SLNWT_RS23305 and SLNWT_RS22655 and SLNWT_RS01965 and SLNWT_RS01480 and SLNWT_RS26475 and SLNWT_RS00270 and SLNWT_RS20280 and SLNWT_RS05050 and SLNWT_RS12885

197. beta-glucosidase (methyl-alpha-D-glucoside) (rxn09978_c0), EC 3.2.1.21
   H2O + alpha-Methyl-D-glucoside ⇌ D-Glucose + Methanol  (cytosol)
   Genes: SLNWT_RS02210 and SLNWT_RS30665 and SLNWT_RS04165 and SLNWT_RS04625 and SLNWT_RS09480

198. D-glucose aldose-ketose-isomerase (rxn00223_c0), EC 5.3.1.5
   D-Glucose ⇌ D-Fructose  (cytosol)
   Genes: SLNWT_RS01050
   KEGG R00307

199. beta-glucosidase (rxn09979_c0), EC 3.2.1.21
   H2O + beta-Methylglucoside ⇌ D-Glucose + Methanol  (cytosol)
   Genes: SLNWT_RS02210 and SLNWT_RS30665 and SLNWT_RS04165 and SLNWT_RS04625 and SLNWT_RS09480

200. 4-methyl-trans-pent-2-enoyl-ACP:NAD+ oxidoreductase (A-specific) (rxn05445_c0), EC 1.3.1.0
   NADH + H+ + 4-methyl-trans-pent-2-enoyl-ACP → NAD + 4-methyl-pentanoyl-ACP  (cytosol)
   Genes: SLNWT_RS22815 and SLNWT_RS27940

201. 12-methyl-trans-tridec-2-enoyl-ACP:NAD+ oxidoreductase (A-specific) (rxn05449_c0), EC 1.3.1.0
   NADH + H+ + 12-methyl-trans-tridec-2-enoyl-ACP → NAD + 12-methyl-tridecanoyl-ACP  (cytosol)
   Genes: SLNWT_RS22815 and SLNWT_RS27940

202. Glycerone phosphate phosphohydrolase (alkaline optimum) (rxn00743_c0), EC 3.1.3.1, 3.1.3.2
   H2O + Glycerone-phosphate → Phosphate + Glycerone  (cytosol)
   Genes: SLNWT_RS18255
   KEGG R01010

203. 4a-hydroxytetrahydrobiopterin hydro-lyase (rxn03236_c0), EC 4.2.1.96
   4a-Hydroxytetrahydrobiopterin ⇌ H2O + Dihydrobiopterin  (cytosol)
   Genes: SLNWT_RS01975
   KEGG R04734

204. FACOAL170(ISO) (rxn05252_c0), EC 6.2.1.3
   ATP + CoA + fa11 → PPi + AMP + fa11coa  (cytosol)
   Genes: SLNWT_RS32300 and SLNWT_RS15620 and SLNWT_RS02470 and SLNWT_RS26155 and SLNWT_RS24970 and SLNWT_RS16075 and SLNWT_RS05270 and SLNWT_RS32115 and SLNWT_RS00250 and SLNWT_RS12715 and SLNWT_RS32015 and SLNWT_RS25015 and SLNWT_RS24465 and SLNWT_RS20015 and SLNWT_RS02405 and SLNWT_RS01370 and SLNWT_RS31870 and SLNWT_RS16005 and SLNWT_RS25530 and SLNWT_RS20250 and SLNWT_RS02770 and SLNWT_RS01125 and SLNWT_RS32350 and SLNWT_RS28585 and SLNWT_RS02875 and SLNWT_RS23305 and SLNWT_RS22655 and SLNWT_RS01965 and SLNWT_RS01480 and SLNWT_RS26475 and SLNWT_RS00270 and SLNWT_RS20280 and SLNWT_RS05050 and SLNWT_RS12885

205. stearoyl-lipoteichoic acid synthesis (n=24), linked, N-acetylglucosamine substituted (rxn10309_c0), EC 2.7.8.-
   24 UDP-N-acetylglucosamine + Stearoyllipoteichoic acid (n=24), linked, unsubstituted ⇌ 24 UDP + Stearoyllipoteichoic acid (n=24), linked, N-acetyl-D-glucosamine  (cytosol)
   Genes: SLNWT_RS08985

206. FACOAL150(ISO) (rxn05249_c0), EC 6.2.1.3
   ATP + CoA + fa3 → PPi + AMP + fa3coa  (cytosol)
   Genes: SLNWT_RS32300 and SLNWT_RS15620 and SLNWT_RS26155 and SLNWT_RS02470 and SLNWT_RS24970 and SLNWT_RS00250 and SLNWT_RS05270 and SLNWT_RS32115 and SLNWT_RS16075 and SLNWT_RS12715 and SLNWT_RS32015 and SLNWT_RS25015 and SLNWT_RS24465 and SLNWT_RS20015 and SLNWT_RS02405 and SLNWT_RS01370 and SLNWT_RS31870 and SLNWT_RS16005 and SLNWT_RS25530 and SLNWT_RS20250 and SLNWT_RS02770 and SLNWT_RS32350 and SLNWT_RS01125 and SLNWT_RS28585 and SLNWT_RS02875 and SLNWT_RS23305 and SLNWT_RS22655 and SLNWT_RS01965 and SLNWT_RS01480 and SLNWT_RS26475 and SLNWT_RS00270 and SLNWT_RS20280 and SLNWT_RS05050 and SLNWT_RS12885

207. Dihydrolipoamide:NAD+ oxidoreductase (rxn01241_c0), EC 1.8.1.4
   NAD + Dihydrolipoamide ⇌ NADH + H+ + Lipoamide  (cytosol)
   Genes: SLNWT_RS26260 or (SLNWT_RS22310 and SLNWT_RS23760)
   KEGG R01698

208. isohexadecanoyl-lipoteichoic acid synthesis (n=24), linked, N-acetylglucosamine substituted (rxn10315_c0), EC 2.7.8.-
   24 UDP-N-acetylglucosamine + Isohexadecanoyllipoteichoic acid (n=24), linked, unsubstituted ⇌ 24 UDP + Isohexadecanoyllipoteichoic acid (n=24), linked, N-acetyl-D-glucosamine  (cytosol)
   Genes: SLNWT_RS08985

209. 6-phospho-beta-D-glucosyl-(1->4)-D-glucose 6-phosphoglucohydrolase (rxn00608_c0), EC 3.2.1.86
   H2O + cellobiose 6-phoshate → D-Glucose + D-glucose-6-phosphate  (cytosol)
   Genes: SLNWT_RS24535
   KEGG R00839

210. 8-methyl-trans-non-2-enoyl-ACP:NAD+ oxidoreductase (A-specific) (rxn05447_c0), EC 1.3.1.0
   NADH + H+ + 8-methyl-trans-non-2-enoyl-ACP → NAD + 8-methyl-nonanoyl-ACP  (cytosol)
   Genes: SLNWT_RS22815 and SLNWT_RS27940

211. 1,4-alpha-glucan-branching enzyme (rxn05740_c0)
   Phosphate + Glycogen ⇌ Glucose-1-phosphate + glycogen(n-1)  (cytosol)
   Genes: SLNWT_RS08525

212. acyl-CoA dehydrogenase (dodecanoyl-CoA) (rxn10013_c0)
   NADH + H+ + (2E)-Dodecenoyl-CoA → NAD + Lauroyl-CoA  (cytosol)
   Genes: SLNWT_RS01120 and SLNWT_RS32045

213. rxn04133 (rxn04133_c0)
   H2O + 5-Hydroxyisourate → CO2 + H+ + Allantoin  (cytosol)
   KEGG R06064

214. Allantoin amidohydrolase (rxn01748_c0), EC 3.5.2.5
   H2O + Allantoin ⇌ Allantoate  (cytosol)
   Genes: SLNWT_RS02645
   KEGG R02424

215. Nomega,Nomega'-dimethyl-L-arginine dimethylamidohydrolase (rxn01819_c0), EC 3.5.3.18
   H2O + NG,NG-Dimethyl-L-arginine → Citrulline + (CH3)2NH  (cytosol)
   Genes: SLNWT_RS01300
   KEGG R02513

216. Acetamide amidohydrolase (rxn00231_c0), EC 3.5.1.4
   H2O + Acetamide → NH3 + Acetate  (cytosol)
   Genes: SLNWT_RS28655 and SLNWT_RS16280
   KEGG R00321

217. myristoyl-lipoteichoic acid synthesis (n=24), linked, N-acetylglucosamine substituted (rxn10308_c0), EC 2.7.8.-
   24 UDP-N-acetylglucosamine + Myristoyllipoteichoic acid (n=24), linked, unsubstituted ⇌ 24 UDP + Myristoyllipoteichoic acid (n=24), linked, N-acetyl-D-glucosamine  (cytosol)
   Genes: SLNWT_RS08985

218. trans-Octodec-2-enoyl-ACP:NAD+ oxidoreductase (A-specific) (rxn05464_c0), EC 1.3.1.0
   NADH + H+ + trans-Octodec-2-enoyl-ACP → NAD + Octodecanoyl-ACP  (cytosol)
   Genes: SLNWT_RS22815 and SLNWT_RS27940

219. 2-Methylpropanoyl-CoA:oxygen 2,3-oxidoreductase (rxn01923_c0), EC 1.3.99.2
   O2 + 2 Isobutyryl-CoA → 2 H2O + 2 Methacrylyl-CoA  (cytosol)
   Genes: SLNWT_RS30035 and SLNWT_RS28540 and SLNWT_RS01835 and SLNWT_RS22755 and SLNWT_RS00230 and SLNWT_RS12120 and SLNWT_RS00085 and SLNWT_RS32040 and SLNWT_RS19780 and SLNWT_RS23055 and SLNWT_RS31855 and SLNWT_RS00275 and SLNWT_RS33270 and SLNWT_RS02775

220. isotetradecanoyl-lipoteichoic acid synthesis (n=24), linked, N-acetylglucosamine substituted (rxn10312_c0), EC 2.7.8.-
   24 UDP-N-acetylglucosamine + Isotetradecanoyllipoteichoic acid (n=24), linked, unsubstituted ⇌ 24 UDP + Isotetradecanoyllipoteichoic acid (n=24), linked, N-acetyl-D-glucosamine  (cytosol)
   Genes: SLNWT_RS08985

221. palmitoyl-1-acylglycerol-3-phosphate O-acyltransferase (rxn10211_c0), EC 2.3.1.51
   Palmitoyl-CoA + 1-hexadecanoyl-sn-glycerol 3-phosphate → CoA + 1,2-dihexadecanoyl-sn-glycerol 3-phosphate  (cytosol)
   Genes: SLNWT_RS01715 and SLNWT_RS33445 and SLNWT_RS26520 and SLNWT_RS29365 and SLNWT_RS07790 and SLNWT_RS34235

222. 2-octaprenylphenol hydroxylase (rxn12225_c0)
   O2 + 2 2-Octaprenylphenol → 2 2-Octaprenyl-6-hydroxyphenol  (cytosol)

223. menaquinone biosynthesis protein-related (rxn04675_c0), EC 2.5.1.64, 4.1.1.71, 4.1.3.-
   2-Oxoglutarate + H+ + Isochorismate → CO2 + Pyruvate + SHCHC  (cytosol)

224. 2-Acetolactate pyruvate-lyase (carboxylating) (rxn02185_c0), EC 2.2.1.6
   TPP + ALCTT ⇌ Pyruvate + 2-Hydroxyethyl-ThPP  (cytosol)
   Genes: SLNWT_RS08020 and SLNWT_RS00070 and SLNWT_RS08025
   KEGG R03050

225. (S)-2-Aceto-2-hydroxybutanoate pyruvate-lyase (carboxylating) (rxn03194_c0), EC 2.2.1.6
   2-Oxobutyrate + 2-Hydroxyethyl-ThPP ⇌ TPP + 2-Aceto-2-hydroxybutanoate  (cytosol)
   Genes: SLNWT_RS08020 and SLNWT_RS00070 and SLNWT_RS08025
   KEGG R04673

226. 2-octaprenyl-6-methoxyphenol hydroxylase (rxn12224_c0)
   O2 + 2-Octaprenyl-6-methoxyphenol → H2O + 2-Octaprenyl-6-methoxy-1,4-benzoquinone  (cytosol)

227. Methyltransferase (rxn11944_c0), EC 2.1.1.-
   S-Adenosyl-L-methionine + Tetrahydropteroyltri-L-glutamate → S-Adenosyl-homocysteine + H+ + 5-Methyltetrahydropteroyltri-L-glutamate  (cytosol)
   Genes: SLNWT_RS03345

228. peptide-methionine:thioredoxin-disulfide S-oxidoreductase (rxn07438_c0), EC 1.8.4.12
   H2O + trdox + Peptide-L-methionine ⇌ trdrd + Peptide-L-methionine (R)-S-oxide  (cytosol)
   Genes: SLNWT_RS03630
   KEGG R07607

229. hydrogen peroxide reductase (thioredoxin) (rxn09296_c0), EC 1.11.1.-
   H2O2 + trdrd → 2 H2O + trdox  (cytosol)
   Genes: SLNWT_RS16890 and SLNWT_RS33105

230. S-Adenosyl-L-methionine hydrolase (rxn00125_c0), EC 3.3.1.2
   H+ + 5-Methylthioadenosine + L-Homoserine → H2O + S-Adenosyl-L-methionine  (cytosol)
   KEGG R00175

231. Spermidine synthase (rxn13085_c0)
   S-Adenosyl-L-methionine + Putrescine → CO2 + 5-Methylthioadenosine + Spermidine  (cytosol)